A KEGG organism pathway
Organism: Bacillus thuringiensis serovar kurstaki YBT-1520 (Prokaryotes > Bacteria > Bacilli > Bacillus)
The steps and any description are KEGG's general ones. This genome's genes are matched to them by orthology.
Only part of this genome's gene assignments is listed here.

Genes
  YBT1520_24265: isocitrate dehydrogenase [K00031; EC 1.1.1.42]
  YBT1520_17125: hydroxymethylglutaryl-CoA lyase [K01640; EC 4.1.3.4]
  YBT1520_06225: long-chain-fatty-acid--CoA ligase [K01897; EC 6.2.1.3]
  YBT1520_04840: catalase [K03781; EC 1.11.1.6]
  YBT1520_14530: catalase [K03781; EC 1.11.1.6]

This pathway is Peroxisome - Bacillus thuringiensis serovar kurstaki YBT-1520.
KEGG pathway bthr04146
Class: Cellular Processes > Transport and catabolism
